# Cardiolipin Biosynthesis CL(20:3(11Z,14Z,17Z)/22:5(4Z,7Z,10Z,13Z,16Z)/16:1(9Z)/20:5(5Z,8Z,11Z,14Z,17Z)) (SMP0253753)

Organism: Homo sapiens
Category: Metabolite Pathway / Metabolic

## Description
Cardiolipin (CL) is an important component of the inner mitochondrial membrane where it constitutes about 20% of the total lipid composition. It is essential for the optimal function of numerous enzymes that are involved in mitochondrial energy metabolism (Wikipedia). Cardiolipin biosynthesis occurs mainly in the mitochondria, but there also exists an alternative synthesis route for CDP-diacylglycerol that takes place in the endoplasmic reticulum. This second route may supplement this pathway. All membrane-localized enzymes are coloured dark green in the image. First, dihydroxyacetone phosphate (or glycerone phosphate) from glycolysis is used by the cytosolic enzyme glycerol-3-phosphate dehydrogenase [NAD(+)] to synthesize sn-glycerol 3-phosphate. Second, the mitochondrial outer membrane enzyme glycerol-3-phosphate acyltransferase esterifies an acyl-group to the sn-1 position of sn-glycerol 3-phosphate to form 1-acyl-sn-glycerol 3-phosphate (lysophosphatidic acid or LPA). Third, the enzyme 1-acyl-sn-glycerol-3-phosphate acyltransferase converts LPA into phosphatidic acid (PA or 1,2-diacyl-sn-glycerol 3-phosphate) by esterifying an acyl-group to the sn-2 position of the glycerol backbone. PA is then transferred to the inner mitochondrial membrane to continue cardiolipin synthesis. Fourth, magnesium-dependent phosphatidate cytidylyltransferase catalyzes the conversion of PA into CDP-diacylglycerol. Fifth, CDP-diacylglycerol--glycerol-3-phosphate 3-phosphatidyltransferase synthesizes phosphatidylglycerophosphate (PGP). Sixth, phosphatidylglycerophosphatase and protein-tyrosine phosphatase dephosphorylates PGP to form phosphatidylglycerol (PG). Last, cardiolipin synthase catalyzes the synthesis of cardiolipin by transferring a phosphatidyl group from a second CDP-diacylglycerol to PG. It requires a divalent metal cation cofactor.

## Proteins
Glycerol-3-phosphate dehydrogenase [NAD(+)], cytoplasmic (GPD1, P21695); 1-Acyl-sn-glycerol-3-phosphate acyltransferase epsilon (AGPAT5, Q9NUQ2); Phosphatidate cytidylyltransferase 2 (CDS2, O95674); CDP-diacylglycerol--glycerol-3-phosphate 3-phosphatidyltransferase, mitochondrial (PGS1, Q32NB8); Phosphatidylglycerophosphatase and protein-tyrosine phosphatase 1 (PTPMT1, Q8WUK0); Cardiolipin synthase (CRLS1, Q9UJA2); Glycerol-3-phosphate acyltransferase

## Genes in the diagram
GPAM

## Metabolites
CDP-DG(16:1(9Z)/20:5(5Z,8Z,11Z,14Z,17Z)); Coenzyme A; Cytidine monophosphate; Cytidine triphosphate; Dihydroxyacetone phosphate; Eicosatrienoyl-CoA; Glycerol 3-phosphate; Hydrogen Ion; NAD; NADH; Osbondoyl-CoA; PG(16:0/16:0); Phosphate; Pyrophosphate; Water

## Reactions among these elements
1. Dihydroxyacetone phosphate + NADH => Glycerol 3-phosphate + NAD; enzyme: Glycerol-3-phosphate dehydrogenase [NAD(+)], cytoplasmic (GPD1)

## References
PMID 16678169, PMID 21173190, PMID 22409430, PMID 16460752, PMID 24549054, PMID 7772607, PMID 14702039, PMID 17974005